blankName (saracardoso/Metabolic_Models): Vitamin B12 metabolism
Organism: Homo sapiens
3 reactions and 2 genes.

reaction | equation | compartment | EC | gene rule | PMID
MAR08613 | 2 aquacob(III)alamin + NADH → 2 cob(II)alamin + H+ + 2 H2O + NAD+ | cytosol | - | - | -
MAR08615 | cob(II)alamin + NADH ⇌ cob(I)alamin + H+ + NAD+ | mitochondria | 2.5.1.17 | MMAB or MMAA | -
MAR08616 | ATP + cob(I)alamin + H+ ⇌ cobamide-coenzyme + triphosphate | mitochondria | 2.5.1.17 | MMAB or MMAA | -